blankName (QuantitativeBiology/ai-hackathon-humangem): Tricarboxylic acid cycle and glyoxylate/dicarboxylate metabolism
Organism: Homo sapiens
34 reactions and 47 genes.

reaction | equation | compartment | EC | gene rule | PMID
(S)-malate:NAD+ oxidoreductase | H+ + NADH + OAA <-> malate + NAD+ | mitochondria | 1.1.1.37 | MDH2 | 6625603, 7305925
(S)-malate hydro-lyase (fumarate-forming) | fumarate + H2O <-> malate | mitochondria | 4.2.1.2 | FH | 7287666
acetyl-CoA:oxaloacetate C-acetyltransferase (thioester-hydrolysing) | acetyl-CoA + H2O + OAA -> citrate + CoA + H+ | mitochondria | 2.3.3.1, 2.3.3.3 | CS | 12549038
citrate hydro-lyase (cis-aconitate-forming) | cis-aconitate + H2O <-> citrate | mitochondria | 4.2.1.3 | ACO2 | 15263083, 16511074
acetyl-CoA:oxaloacetate C-acetyltransferase [(pro-S)-carboxymethyl-forming, ADP-phosphorylating] | ATP + citrate + CoA -> acetyl-CoA + ADP + OAA + Pi | cytosol | 2.3.3.8 | ACLY | 1371749, 7417478
(S)-malate:NAD+ oxidoreductase | H+ + NADH + OAA <-> malate + NAD+ | cytosol | 1.1.1.37 | MDH1 or MDH1B | 6625603, 7305925
(S)-malate hydro-lyase (fumarate-forming) | fumarate + H2O <-> malate | cytosol | 4.2.1.2 | FH | 7287666
citrate hydroxymutase | citrate <-> isocitrate | cytosol | 4.2.1.3 | ACO1 | 15263083, 16511074
Isocitrate:NADP+ oxidoreductase (decarboxylating) | isocitrate + NADP+ <-> AKG + CO2 + NADPH | cytosol | 1.1.1.42 | IDH1 | 10521434, 15173171
D-glycerate:NADP+ 2-oxidoreductase | H+ + hydroxypyruvate + NADPH -> glycerate + NADP+ | cytosol | 1.1.1.79, 1.1.1.81 | GRHPR | 2689175, 4835376, 8120891, 9463747
ATP:(R)-glycerate 2-phosphotransferase | ATP + glycerate -> 2-phospho-D-glycerate + ADP + H+ | cytosol | - | - | -
isocitrate hydro-lyase (cis-aconitate-forming) | cis-aconitate + H2O <-> isocitrate | mitochondria | 4.2.1.3 | ACO2 | 15263083, 16511074
isocitrate:NAD+ oxidoreductase (decarboxylating) | isocitrate + NAD+ -> AKG + CO2 + NADH | mitochondria | 1.1.1.41 | IDH3G and IDH3B and IDH3A | -
Isocitrate:NADP+ oxidoreductase (decarboxylating) | isocitrate + NADP+ <-> AKG + CO2 + NADPH | mitochondria | 1.1.1.42 | IDH2 | -
MAR04209 | AKG + H+ + thiamin-PP -> 3-carboxy-1-hydroxypropyl-ThPP + CO2 | mitochondria | 1.2.4.2 | OGDH or DHTKD1 | 10676873, 3207422, 32160276
MAR06413 | 3-carboxy-1-hydroxypropyl-ThPP + lipoamide -> S-succinyldihydrolipoamide + thiamin-PP | mitochondria | 1.2.4.2 | OGDH or DHTKD1 | 10676873, 32160276
succinyl-CoA:enzyme N6-(dihydrolipoyl)lysine S-succinyltransferase | CoA + S-succinyldihydrolipoamide <-> dihydrolipoamide + succinyl-CoA | mitochondria | 2.3.1.61 | DLST | 8076640, 9620315, 32160276
succinyl-CoA:acetoacetate CoA-transferase | acetoacetate + succinyl-CoA -> acetoacetyl-CoA + succinate | mitochondria | 2.8.3.5 | OXCT1 or OXCT2 | 8751852
Succinate:CoA ligase (GDP-forming) | CoA + GTP + succinate <-> GDP + Pi + succinyl-CoA | mitochondria | 6.2.1.4 | (SUCLG1 and SUCLG2) or (SUCLA2 and SUCLG1) | 2943604, 3422742, 3956747, 9765291
Succinate:CoA ligase (ADP-forming) | ADP + Pi + succinyl-CoA <-> ATP + CoA + succinate | mitochondria | 6.2.1.5 | (SUCLG1 and SUCLG2) or (SUCLA2 and SUCLG1) | 2943604, 3956747, 9765291
succinate:quinone oxidoreductase | fumarate + ubiquinol <-> succinate + ubiquinone | mitochondria | 1.3.5.1 | SDHA and SDHB and SDHC and SDHD | 2843227
glycolate:oxygen 2-oxidoreductase | FAD + glycolate -> FADH2 + glyoxalate | peroxisome | 1.1.3.15 | HAO1 or HAO2 | -
Glyoxylate:oxygen oxidoreductase | FAD + glyoxalate + H2O -> FADH2 + H+ + oxalate | peroxisome | 1.1.3.15 | HAO1 or HAO2 | -
MAR08772 | ATP + D-xylulose -> ADP + D-xylulose-1-phosphate + H+ | cytosol | 2.7.1.3 | KHK | -
L-xylulose 1-phosphate glycolaldehyde-lyase (glycerone-phosphate-forming) | D-xylulose-1-phosphate <-> DHAP + glycolaldehyde | cytosol | 4.1.2.13 | ALDOC or ALDOB or ALDOA | -
glycolaldehyde:NAD+ oxidoreductase | glycolaldehyde + H2O + NAD+ -> glycolate + 2 H+ + NADH | cytosol | 1.2.1.4, 1.2.1.5 | ALDH3B1 or ALDH3A2 or ALDH3A1 or ALDH3B2 or ALDH9A1 or ALDH7A1 or ALDH1A3 | -
hydroxypyruvate carboxy-lyase (glycolaldehyde-forming) | H+ + hydroxypyruvate -> CO2 + glycolaldehyde | cytosol | - | - | -
hydroxypyruvate carboxy-lyase (glycolaldehyde-forming) | H+ + hydroxypyruvate -> CO2 + glycolaldehyde | mitochondria | - | - | -
glycolaldehyde:NAD+ oxidoreductase | glycolaldehyde + H2O + NAD+ -> glycolate + 2 H+ + NADH | mitochondria | 1.2.1.3 | ALDH3A2 or ALDH2 or ALDH1B1 or ALDH9A1 or ALDH7A1 | -
glycolate:NADP+ oxidoreductase | glyoxalate + H+ + NADPH -> glycolate + NADP+ | mitochondria | - | GRHPR | -
MAR08780 | glyoxalate + H2O + NAD+ -> 2 H+ + NADH + oxalate | cytosol | 1.1.1.27 | LDHB or LDHC or LDHAL6A or LDHD or LDHAL6B | -
D-Glycerate:NAD+ 2-oxidoreductase | H+ + hydroxypyruvate + NADH -> glycerate + NAD+ | cytosol | 1.1.1.79, 1.1.1.81 | GRHPR | -
Hydroxypyruvate Reductase (NADH) | 3 H+ + 2 hydroxypyruvate + NADH -> NAD+ + 2 (S)-Glycerate | cytosol | 1.1.1.27 | LDHB or LDHA or LDHC or LDHAL6A or LDHD or LDHAL6B | 14635115, 5635456
Malate Dehydrogenase, Peroxisomal | NAD+ + malate <-> H+ + NADH + OAA | peroxisome | - | - | 17173541

Genes: IDH1, OXCT1, OXCT2, IDH3G, IDH3B, IDH3A, IDH2, MDH1, MDH1B, MDH2, CS, SUCLG1, SUCLG2, SUCLA2, ACLY, OGDH, DHTKD1, FH, ACO1, ACO2, GRHPR, SDHA, SDHB, SDHC, SDHD, DLST, HAO1, HAO2, KHK, ALDOC, ALDOB, ALDOA, ALDH3B1, ALDH3A2, ALDH3A1, ALDH3B2, ALDH9A1, ALDH7A1, ALDH1A3, ALDH2, ALDH1B1, LDHB, LDHC, LDHAL6A, LDHD, LDHAL6B, LDHA